Thiamine metabolism in Serratia liquefaciens
Subsystem of Serratia_liquefaciens_S38_bc38 (TheMEMOLab/SalmonMicrobialGenomeAtlas_SMGA), a genome-scale metabolic model of Serratia liquefaciens. It holds 11 reactions and 9 genes.

1. 4-amino-2-methyl-5-phosphomethylpyrimidine synthetase
   5-amino-1-(5-phospho-D-ribosyl)imidazole + H2O + NAD+ => 4-Amino-2-methyl-5-phosphomethylpyrimidine + 2 Formate + 3 H+ + NADH  (cytosol)
   Genes: Serratia_liquefaciens_S38_bc38__testmultiplegenomes.RAST.CDS.2735

2. phosphomethylpyrimidine kinase, EC 2.7.4.7
   4-Amino-2-methyl-5-phosphomethylpyrimidine + ATP => 2-Methyl-4-amino-5-hydroxymethylpyrimidine diphosphate + ADP  (cytosol)
   Genes: Serratia_liquefaciens_S38_bc38__testmultiplegenomes.RAST.CDS.4277

3. thiamine-phosphate diphosphorylase, EC 2.5.1.3
   2-Methyl-4-amino-5-hydroxymethylpyrimidine diphosphate + 4-Methyl-5-(2-phosphoethyl)-thiazole + H+ => Diphosphate + Thiamin monophosphate  (cytosol)
   Genes: Serratia_liquefaciens_S38_bc38__testmultiplegenomes.RAST.CDS.2736

4. thiamine-phosphate kinase, EC 2.7.4.16
   ATP + Thiamin monophosphate => ADP + Thiamine diphosphate  (cytosol)
   Genes: Serratia_liquefaciens_S38_bc38__testmultiplegenomes.RAST.CDS.2012

5. 4-amino-2-methyl-5-phosphomethylpyrimidine synthetase
   5-amino-1-(5-phospho-D-ribosyl)imidazole + S-Adenosyl-L-methionine => 4-Amino-2-methyl-5-phosphomethylpyrimidine + carbon monoxide + 5-Deoxyadenosine + Formate + 2 H+ + L-methionine  (cytosol)
   Genes: Serratia_liquefaciens_S38_bc38__testmultiplegenomes.RAST.CDS.2735

6. Glycine oxidase
   Glycine + O2 => Hydrogen peroxide + Iminoglycine  (cytosol)
   Genes: Serratia_liquefaciens_S38_bc38__testmultiplegenomes.RAST.CDS.1692

7. Glycine oxidase, EC 1.4.3.19, 1.4.3.3
   Glycine + H2O + O2 => glyoxylate + Hydrogen peroxide + Ammonium  (cytosol)
   Genes: Serratia_liquefaciens_S38_bc38__testmultiplegenomes.RAST.CDS.1692 or Serratia_liquefaciens_S38_bc38__testmultiplegenomes.RAST.CDS.1124

8. thiamine kinase, EC 2.7.1.89
   ATP + Thiamin => ADP + H+ + Thiamin monophosphate  (cytosol)
   Genes: Serratia_liquefaciens_S38_bc38__testmultiplegenomes.RAST.CDS.1028

9. thiaminase, EC 3.5.99.2
   H2O + Thiamin => 4-Amino-5-hydroxymethyl-2-methylpyrimidine + 4-Methyl-5-(2-hydroxyethyl)-thiazole + H+  (cytosol)
   Genes: Serratia_liquefaciens_S38_bc38__testmultiplegenomes.RAST.CDS.4829

10. hydroxymethylpyrimidine kinase (ATP), EC 2.7.1.49
   4-Amino-5-hydroxymethyl-2-methylpyrimidine + ATP => 4-Amino-2-methyl-5-phosphomethylpyrimidine + ADP + H+  (cytosol)
   Genes: Serratia_liquefaciens_S38_bc38__testmultiplegenomes.RAST.CDS.4277

11. hydroxyethylthiazole kinase, EC 2.7.1.50
   4-Methyl-5-(2-hydroxyethyl)-thiazole + ATP => 4-Methyl-5-(2-phosphoethyl)-thiazole + ADP + H+  (cytosol)
   Genes: Serratia_liquefaciens_S38_bc38__testmultiplegenomes.RAST.CDS.4276